Results_151012_glucose_0.25_iMM904_NADcorrected_1127_FTHFLm (tlawrence3/Tasmanian-Devil): Pentose phosphate pathway
Organism: Saccharomyces cerevisiae S288C
6 reactions and 7 genes.
The model file names no subsystems; reactions are grouped by the subsystem or pathway that their identifiers have in BiGG, VMH, KEGG or MetaCyc, so a group may be only a fragment of its pathway.

reaction | equation | compartment | EC | gene rule | PMID
R_G6PI: Glucose 6 phosphate isomerase | D Glucose 6 phosphate <-> beta D glucose 6 phosphate | cytosol | 5.1.3.15, 5.3.1.9 | PGI1 | -
R_RPI: Ribose-5-phosphate isomerase | alpha D Ribose 5 phosphate <-> D Ribulose 5 phosphate | cytosol | 5.3.1.6 | RKI1 | -
R_TKT1: Transketolase | alpha D Ribose 5 phosphate + D Xylulose 5 phosphate <-> Glyceraldehyde 3 phosphate + Sedoheptulose 7 phosphate | cytosol | 2.2.1.1 | TKL2 or TKL1 | -
R_TKT2: Transketolase | D Erythrose 4 phosphate + D Xylulose 5 phosphate <-> D Fructose 6 phosphate + Glyceraldehyde 3 phosphate | cytosol | 2.2.1.1 | TKL1 or TKL2 | -
R_PFK_3: Phosphofructokinase (s7p) | ATP + Sedoheptulose 7 phosphate -> ADP + H + Sedoheptulose 1 7 bisphosphate | cytosol | 2.7.1, 2.7.1.11 | PFK1 and PFK2 | -
R_FBA3: Sedoheptulose 1,7-bisphosphate D-glyceraldehyde-3-phosphate-lyase | Sedoheptulose 1 7 bisphosphate <-> Dihydroxyacetone_phosphate + D Erythrose 4 phosphate | cytosol | 4.1.2, 4.1.2.13 | FBA1 | -